One subsystem of Lactobacillus plantarum strain BDGP2 (Tjmoutinho/Lactobacillus), a genome-scale metabolic model of Lactiplantibacillus plantarum: 18 reactions and 5 genes.
The model file names no subsystems; reactions are grouped by the subsystem or pathway that their identifiers have in BiGG, VMH, KEGG or MetaCyc, so a group may be only a fragment of its pathway.

- NADH + 2 H+ + (2E)-Dodecenoyl-[acp] -> NAD + Dodecanoyl-ACP in the cytosol. Dodecanoyl-[acyl-carrier protein]:malonyl-CoA C-acyltransferase(decarboxylating, oxoacyl- and enoyl-reducing) (EC 1.3.1.9, 2.3.1.86), encoded by 1590_._549_._peg_._978.
- Dodecanoyl-ACP + Malonyl-acyl-carrierprotein- -> CO2 + 3-oxotetradecanoyl-acp + ACP in the cytosol. dodecanoyl-[acyl-carrier-protein]:malonyl-[acyl-carrier-protein] C-acyltransferase (decarboxylating) (EC 2.3.1.179, 2.3.1.180, 2.3.1.41), encoded by (1590_._549_._peg_._3222 or 1590_._549_._peg_._988) and 1590_._549_._peg_._984.
- CoA + H+ + hexadecanoyl-acp <-> Palmitoyl-CoA + ACP in the cytosol. [Acyl-carrier-protein] acetyltransferase, encoded by 1590_._549_._peg_._986.
- H+ + Malonyl-CoA + ACP <-> CoA + Malonyl-acyl-carrierprotein- in the cytosol. Malonyl-CoA:[acyl-carrier-protein] S-malonyltransferase (EC 2.3.1.39, 2.3.1.85, 2.3.1.86), encoded by 1590_._549_._peg_._986.
- Butyryl-ACP + Malonyl-acyl-carrierprotein- -> CO2 + 3-Oxohexanoyl-[acp] + ACP in the cytosol. butyryl-[acyl-carrier protein]:malonyl-[acyl-carrier-protein] C-acyltransferase (decarboxylating) (EC 2.3.1.179, 2.3.1.180, 2.3.1.41), encoded by (1590_._549_._peg_._3222 or 1590_._549_._peg_._988) and 1590_._549_._peg_._984.
- Acetyl-CoA + ACP <-> CoA + Acetyl-ACP in the cytosol. acetyl-CoA:[acyl-carrier-protein] S-acetyltransferase (EC 2.3.1.179, 2.3.1.180, 2.3.1.38), encoded by (1590_._549_._peg_._3222 or 1590_._549_._peg_._988) and 1590_._549_._peg_._984.
- Malonyl-acyl-carrierprotein- + Acetyl-ACP -> CO2 + Acetoacetyl-ACP + ACP in the cytosol. Acyl-[acyl-carrier-protein]:malonyl-[acyl-carrier-protein] C-acyltransferase (decarboxylating) (EC 2.3.1.179, 2.3.1.180, 2.3.1.41), encoded by (1590_._549_._peg_._3222 or 1590_._549_._peg_._988) and 1590_._549_._peg_._984.
- H+ + Hexanoyl-ACP + Malonyl-acyl-carrierprotein- -> CO2 + 3-oxooctanoyl-acp + ACP in the cytosol. hexanoyl-[acyl-carrier protein]:malonyl-[acyl-carrier-protein] C-acyltransferase (decarboxylating) (EC 2.3.1.179, 2.3.1.180, 2.3.1.41), encoded by (1590_._549_._peg_._3222 or 1590_._549_._peg_._988) and 1590_._549_._peg_._984.
- Decanoyl-ACP + Malonyl-acyl-carrierprotein- -> CO2 + 3-oxododecanoyl-acp + ACP in the cytosol. Decanoyl-[acyl-carrier protein]:malonyl-[acyl-carrier-protein] C-acyltransferase (decarboxylating) (EC 2.3.1.179, 2.3.1.180, 2.3.1.41), encoded by (1590_._549_._peg_._3222 or 1590_._549_._peg_._988) and 1590_._549_._peg_._984.
- Myristoyl-ACP + Malonyl-acyl-carrierprotein- -> CO2 + 3-oxohexadecanoyl-acp + ACP in the cytosol. Tetradecanoyl-[acyl-carrier protein]:malonyl-[acyl-carrier-protein] C-acyltransferase (decarboxylating) (EC 2.3.1.179, 2.3.1.180, 2.3.1.41), encoded by (1590_._549_._peg_._3222 or 1590_._549_._peg_._988) and 1590_._549_._peg_._984.
- Octanoyl-ACP + Malonyl-acyl-carrierprotein- -> CO2 + 3-oxodecanoyl-acp + ACP in the cytosol. Octanoyl-[acyl-carrier protein]:malonyl-[acyl-carrier-protein] C-acyltransferase (decarboxylating) (EC 2.3.1.179, 2.3.1.180, 2.3.1.41), encoded by (1590_._549_._peg_._3222 or 1590_._549_._peg_._988) and 1590_._549_._peg_._984.
- NADH + 2 H+ + (2E)-Decenoyl-[acp] -> NAD + Decanoyl-ACP in the cytosol. Decanoyl-[acyl-carrier protein]:malonyl-CoA C-acyltransferase(decarboxylating, oxoacyl- and enoyl-reducing) (EC 1.3.1.9, 2.3.1.86), encoded by 1590_._549_._peg_._978.
- NADH + 2 H+ + But-2-enoyl-[acyl-carrier protein] -> NAD + Butyryl-ACP in the cytosol. Butyryl-[acyl-carrier protein]:malonyl-CoA C-acyltransferase(decarboxylating, oxoacyl- and enoyl-reducing) (EC 1.3.1.9, 2.3.1.86), encoded by 1590_._549_._peg_._978.
- NADH + H+ + (2E)-Octadecenoyl-[acp] <-> NAD + Stearoyl-[acyl-carrier protein] in the cytosol. rxn07579 (EC 1.3.1.-, 1.3.1.9), encoded by 1590_._549_._peg_._978.
- NADH + H+ + (2E)-Octenoyl-[acp] -> NAD + Octanoyl-ACP in the cytosol. Octanoyl-[acyl-carrier protein]:malonyl-CoA C-acyltransferase(decarboxylating, oxoacyl- and enoyl-reducing) (EC 1.3.1.9, 2.3.1.86), encoded by 1590_._549_._peg_._978.
- NADH + H+ + (2E)-Hexadecenoyl-[acp] -> NAD + hexadecanoyl-acp in the cytosol. Hexadecanoyl-[acyl-carrier protein]:malonyl-CoA C-acyltransferase(decarboxylating, oxoacyl- and enoyl-reducing) (EC 1.3.1.9, 2.3.1.86), encoded by 1590_._549_._peg_._978.
- NADH + 2 H+ + (2E)-Tetradecenoyl-[acp] -> NAD + Myristoyl-ACP in the cytosol. Tetradecanoyl-[acyl-carrier protein]:malonyl-CoA C-acyltransferase(decarboxylating, oxoacyl- and enoyl-reducing) (EC 1.3.1.9, 2.3.1.86), encoded by 1590_._549_._peg_._978.
- NADH + H+ + (2E)-Hexenoyl-[acp] -> NAD + Hexanoyl-ACP in the cytosol. Hexanoyl-[acyl-carrier protein]:malonyl-CoA C-acyltransferase(decarboxylating, oxoacyl- and enoyl-reducing) (EC 1.3.1.9, 2.3.1.86), encoded by 1590_._549_._peg_._978.

Genes: 1590_._549_._peg_._3222, 1590_._549_._peg_._988, 1590_._549_._peg_._984, 1590_._549_._peg_._978, 1590_._549_._peg_._986

Subsystem: Fatty acid biosynthesis